One subsystem of Genome-scale model of Yarrowia lipolytica W29 (yhong075-sketch/iyali26_gem), a genome-scale metabolic model of Yarrowia lipolytica: 14 reactions and 17 genes.

1. catalase, EC 1.11.1.6
   2 hydrogen peroxide -> 2 H2O + oxygen  (cytoplasm)
   Genes: COBRAProtein227 or YALI1_E41251g or YALI1_F38629g

2. catalase, EC 1.11.1.6
   2 hydrogen peroxide -> oxygen + 2 H2O  (peroxisome)
   Genes: COBRAProtein227 or YALI1_E41251g or YALI1_F38629g

3. cis-aconitate(3-) to isocitrate, EC 4.2.1.3, 4.2.1.-
   H2O + cis-aconitate <-> isocitrate  (mitochondria)
   Genes: YALI1_D11984g

4. glycine cleavage system, EC 1.8.1.4, 2.1.2.10
   NAD + THF + L-glycine -> NADH + CO2 + 5,10-methylenetetrahydrofolate + ammonium  (mitochondria)
   Genes: COBRAProtein387 and YALI1_F04082g and YALI1_D26360g and COBRAProtein385

5. isocitrate lyase, EC 4.1.3.1, 4.1.3.30
   isocitrate -> glyoxylate + succinate  (cytoplasm)
   Genes: COBRAProtein452 or COBRAProtein453

6. malate synthase, EC 2.3.3.9
   H2O + acetyl-CoA + glyoxylate -> CoA + (S)-malate  (cytoplasm)
   Genes: YALI1_D24249g or YALI1_E18927g

7. malate dehydrogenase, cytoplasmic, EC 1.1.1.37
   NAD + (S)-malate <-> NADH + oxaloacetate  (cytoplasm)
   Genes: COBRAProtein481

8. malate dehydrogenase, EC 1.1.1.37
   NAD + (S)-malate <-> NADH + oxaloacetate  (mitochondria)
   Genes: YALI1_D20676g or COBRAProtein481

9. citrate synthase, EC 2.3.3.1, 2.3.3.16, 2.3.3.5
   H2O + acetyl-CoA + oxaloacetate -> CoA + citrate  (mitochondria)
   Genes: COBRAProtein34 or COBRAProtein35

10. Glycolate:oxygen 2-oxidoreductase, EC 1.1.3.15
   oxygen + Glycolate + H+_p+1 -> glyoxylate + hydrogen peroxide  (cytoplasm)
   Genes: COBRAProtein1028

11. Glycolate:oxygen 2-oxidoreductase, EC 1.1.3.15
   oxygen + Glycolate -> glyoxylate + Hydrogen peroxide  (peroxisome)
   Genes: COBRAProtein1028

12. malate synthase, EC 2.3.3.9
   acetyl-CoA + H2O + glyoxylate -> CoA + (S)-malate  (peroxisome)
   Genes: YALI1_D24249g or YALI1_E18927g

13. malate dehydrogenase, peroxisomal, EC 1.1.1.37
   NAD + (S)-malate <-> NADH + oxaloacetate  (peroxisome)
   Genes: YALI1_D20676g or COBRAProtein481

14. citrate synthase, peroxisomal, EC 2.3.3.1, 2.3.3.16, 2.3.3.5
   acetyl-CoA + oxaloacetate + H2O -> CoA + citrate  (peroxisome)
   Genes: COBRAProtein34 or COBRAProtein35

Genes: COBRAProtein227, YALI1_E41251g, YALI1_F38629g, YALI1_D11984g, COBRAProtein34, COBRAProtein35, COBRAProtein387, YALI1_F04082g, YALI1_D26360g, COBRAProtein385, COBRAProtein452, COBRAProtein453, YALI1_D20676g, COBRAProtein481, YALI1_D24249g, YALI1_E18927g, COBRAProtein1028

Subsystem: Glyoxylate and dicarboxylate metabolism